Biofilm formation - Pseudomonas aeruginosa - Pseudomonas sp. NC02
KEGG pathway psnc02025
Organism: Pseudomonas sp. NC02 (Prokaryotes > Bacteria > other Gammaproteobacteria > Pseudomonas)
Derived from the reference map by orthology, which does not show that the pathway is active here.
Only part of this genome's gene assignments is listed here.
Class: Cellular Processes > Cellular community - prokaryotes

Interactions and regulation (reference wiring, genes placed by orthology):
C0058_00945 [crp]/C0058_07700 [crp]/C0058_29370 [crp] represses expression of C0058_23700 [flrA].
C0058_28460 [ladS] activates C0058_24270 [barA].
flgM inhibits fliA.
3',5'-Cyclic diGMP activates C0058_26900 [alg44].
3',5'-Cyclic diGMP inhibits C0058_23700 [flrA].
C0058_23700 [flrA] represses expression of C0058_09240 [algA] group (C0058_09240 [algA], C0058_13695 [algA], C0058_22140 [algA], C0058_26945 [algA], C0058_22170 [pslH]).

Genes:
C0058_29400: anthranilate synthase component I [K01657; EC 4.1.3.27]
C0058_29390: aminodeoxychorismate\/anthranilate synthase component II [K01658; EC 4.1.3.27]
flgM (C0058_24430): negative regulator of flagellin synthesis FlgM [K02398]
fliA (C0058_23570): RNA polymerase sigma factor FliA [K02405]
C0058_30525: response regulator [K02657]
C0058_02485: 3',5'-cyclic-AMP phosphodiesterase [K03651; EC 3.1.4.53]
C0058_24270: hybrid sensor histidine kinase\/response regulator [K07678; EC 2.7.13.3]
C0058_00945: Crp\/Fnr family transcriptional regulator [K10914]
C0058_07700: cyclic nucleotide-binding protein [K10914]
C0058_29370: cAMP-activated global transcriptional regulator CRP [K10914]
C0058_23700: sigma-54-dependent Fis family transcriptional regulator [K10941]
C0058_05995: diguanylate cyclase response regulator [K11444; EC 2.7.7.65]
icmF (C0058_19080): type VI secretion system protein ImpL [K11891]
icmF (C0058_31870): type VI secretion system protein ImpL [K11891]
C0058_31925: type VI secretion system baseplate subunit TssG [K11895]
C0058_19135: type VI secretion system contractile sheath large subunit [K11900]
clpV (C0058_19115): type VI secretion system protein VasG [K11907]
clpV (C0058_31930): type VI secretion system protein VasG [K11907]
C0058_31855: serine\/threonine protein kinase [K11912; EC 2.7.11.1]
C0058_19075: serine\/threonine-protein phosphatase [K11915; EC 3.1.3.16]
C0058_31860: serine\/threonine-protein phosphatase [K11915; EC 3.1.3.16]
C0058_05990: chemotaxis response regulator protein-glutamate methylesterase [K13491; EC 3.1.1.61]
C0058_09240: mannose-1-phosphate guanylyltransferase\/mannose-6-phosphate isomerase [K16011; EC 2.7.7.13, 5.3.1.8]
C0058_13695: mannose-1-phosphate guanylyltransferase\/mannose-6-phosphate isomerase [K16011; EC 2.7.7.13, 5.3.1.8]
C0058_22140: mannose-1-phosphate guanylyltransferase\/mannose-6-phosphate isomerase [K16011; EC 2.7.7.13, 5.3.1.8]
C0058_26945: mannose-1-phosphate guanylyltransferase\/mannose-6-phosphate isomerase [K16011; EC 2.7.7.13, 5.3.1.8]
C0058_26900: alginate biosynthesis protein Alg44 [K19291; EC 2.4.1.33]
C0058_28460: hybrid sensor histidine kinase/response regulator [K20971]
C0058_09640: two-component sensor histidine kinase BarA [K20973; EC 2.7.13.3]
C0058_23075: hybrid sensor histidine kinase\/response regulator [K20974; EC 2.7.13.3]
C0058_22170: glycosyl transferase [K21001]
C0058_03495: diguanylate cyclase [K21021; EC 2.7.7.65]
C0058_14510: cyclic di-GMP phosphodiesterase [K21023; EC 2.7.7.65]
C0058_25170: GGDEF-domain containing protein [K21024; EC 3.1.4.52]
